One subsystem of 2702.334 (emmamglass/Gardnerella_Pangenome), a genome-scale metabolic model of Gardnerella vaginalis: 4 reactions and 4 genes.
The model file names no subsystems; reactions are grouped by the subsystem or pathway that their identifiers have in BiGG, VMH, KEGG or MetaCyc, so a group may be only a fragment of its pathway.
Gene identifiers with a prefix, such as gva:HMPREF0424_0623, appear to be sequence matches in KEGG and can belong to other species.

reaction | equation | compartment | EC | gene rule | PMID
ATP:propanoate phosphotransferase | Propionate + ATP <=> ADP + Propionyl phosphate | cytosol | 2.7.2.1, 2.7.2.15 | gva:HMPREF0424_0623 | -
PTAALT-RXN | Phosphate + Propionyl-CoA <=> Propionyl phosphate + CoA | cytosol | 2.3.1.-, 2.3.1.222, 2.3.1.8 | gva:HMPREF0424_0624 | -
2-Hydroxybutyrate:NAD+ oxidoreductase | 2-Hydroxybutyrate + NAD <=> NADH + H+ + 2-Oxobutyrate | cytosol | 1.1.1.27 | gva:HMPREF0424_0663 | -
2-Oxobutanoate formate lyase | CoA + 2-Oxobutyrate <=> Formate + Propionyl-CoA | cytosol | 2.3.1.-, 2.3.1.54 | gva:HMPREF0424_0886 | -

Subsystem: Propanoate metabolism